Tryptophan metabolism in Escherichia coli P0304777 4
Subsystem of AGORA2 Escherichia coli P0304777 4, a genome-scale metabolic model of Escherichia coli P0304777 4, version 2.01. It holds 11 reactions and 13 genes.

1. Acetyl Coenzyme A C-Acetyltransferase (ACACT1r), EC 2.3.1.9
   2 Acetyl-CoA <=> Acetoacetyl-CoA + CoA  (cytosol)
   Genes: (ECP03047774_RS20860 or ECP03047774_RS11985 or ECP03047774_RS12555) or (ECP03047774_RS15360 or ECP03047774_RS20860 or ECP03047774_RS12555 or ECP03047774_RS11985)

2. anthranilate synthase (ANS), EC 4.1.3.27
   chorismate + L-glutamine => anthranilate + L-glutamate + H+ + Pyruvate  (cytosol)
   Genes: 1116166.3.1371_1.peg

3. anthranilate phosphoribosyltransferase (ANPRT), EC 2.4.2.18
   anthranilate + 5-Phospho-alpha-D-ribose 1-diphosphate => Diphosphate + N-(5-Phospho-D-ribosyl)anthranilate  (cytosol)
   Genes: 1116166.3.1370_5.peg

4. phosphoribosylanthranilate isomerase (PRAI), EC 5.3.1.24
   N-(5-Phospho-D-ribosyl)anthranilate <=> 1-(2-Carboxyphenylamino)-1-deoxy-D-ribulose 5-phosphate  (cytosol)
   Genes: 1116166.3.1369_9_6.peg

5. indole-3-glycerol-phosphate synthase (IGPS), EC 4.1.1.48
   1-(2-Carboxyphenylamino)-1-deoxy-D-ribulose 5-phosphate + H+ => C-(3-Indolyl)-glycerol 3-phosphate + CO2 + H2O  (cytosol)
   Genes: 1116166.3.1369_9_6.peg

6. tryptophan synthase (indoleglycerol phosphate) (TRPS1), EC 4.2.1.20
   C-(3-Indolyl)-glycerol 3-phosphate + L-serine => Glyceraldehyde 3-phosphate + H2O + L-tryptophan  (cytosol)
   Genes: 1116166.3.1367_10.peg or 1116166.3.1368_11.peg

7. (1S,2R)-1-C-(indol-3-yl)glycerol 3-phosphate (TRPS3r), EC 4.2.1.20
   C-(3-Indolyl)-glycerol 3-phosphate <=> Glyceraldehyde 3-phosphate + Indole  (cytosol)
   Genes: ECP03047774_RS06925 and ECP03047774_RS06930

8. tryptophan synthase (indole) (TRPS2), EC 4.2.1.122, 4.2.1.20
   Indole + L-serine => H2O + L-tryptophan  (cytosol)
   Genes: ECP03047774_RS06930 and ECP03047774_RS06925

9. Tryptophan 2-monooxygenase (L_TRPCOO), EC 1.13.12.3
   O2 + L-tryptophan => CO2 + H2O + Indole-3-acetamide  (cytosol)

10. Tryptophanase (L-tryptophan) irreversible (TRPAS2i)
   H2O + L-tryptophan => Indole + Ammonium + Pyruvate  (cytosol)

11. anthranilate synthase 2 (ANS2), EC 4.1.3.27
   chorismate + Ammonium => anthranilate + H2O + H+ + Pyruvate  (cytosol)
   Genes: ECP03047774_RS06940 and ECP03047774_RS06945

Genes: ECP03047774_RS20860, ECP03047774_RS11985, ECP03047774_RS12555, ECP03047774_RS15360, 1116166.3.1370_5.peg, 1116166.3.1371_1.peg, ECP03047774_RS06940, ECP03047774_RS06945, 1116166.3.1369_9_6.peg, 1116166.3.1367_10.peg, 1116166.3.1368_11.peg, ECP03047774_RS06930, ECP03047774_RS06925